Selenocompound metabolism - Paenibacillus sp. S02
KEGG pathway pasz00450
Organism: Paenibacillus sp. S02 (Prokaryotes > Bacteria > Bacilli > Paenibacillus)
Derived from the reference map by orthology, which does not show that the pathway is active here.
Only part of this genome's gene assignments is listed here.
Class: Metabolism > Metabolism of other amino acids

Reactions
- L-Selenocysteine => L-Alanine + Hydrogen selenide. L-Selenocysteine + Reduced acceptor <=> Hydrogen selenide + L-Alanine + Acceptor (R03599, EC 4.4.1.16). Catalysed by cysteine desulfurase / selenocysteine lyase: sufS_1 (KAI36_01654).
- Selenate => Adenylyl selenate. ATP + Selenate <=> Diphosphate + Adenylyl selenate (R04929, EC 2.7.7.4). Catalysed by sulfate adenylyltransferase: sat (KAI36_04720).
- L-Selenocysteine => L-Selenocystathionine. O-Phosphorylhomoserine + L-Selenocysteine <=> L-Selenocystathionine + Orthophosphate (R04944, EC 2.5.1.48). Catalysed by cystathionine gamma-synthase: metI_4 (KAI36_01510).
- L-Selenocystathionine => Selenohomocysteine. L-Selenocystathionine + H2O <=> Selenohomocysteine + Ammonia + Pyruvate (R04941, EC 4.4.1.13). Catalysed by cysteine-S-conjugate beta-lyase: metC (KAI36_01511); cysteine-S-conjugate beta-lyase: patB_1 (KAI36_00597), patB_2 (KAI36_01588).
- Selenohomocysteine => L-Selenomethionine. Selenohomocysteine + 5-Methyltetrahydropteroyltri-L-glutamate <=> L-Selenomethionine + Tetrahydropteroyltri-L-glutamate (R09365, EC 2.1.1.13, 2.1.1.14). Catalysed by 5-methyltetrahydrofolate--homocysteine methyltransferase: metH (KAI36_02918); 5-methyltetrahydropteroyltriglutamate--homocysteine methyltransferase: metE_2 (KAI36_05042).
- L-Selenocysteine => L-Selenocystathionine. O-Succinyl-L-homoserine + L-Selenocysteine <=> L-Selenocystathionine + Succinate (R04946, EC 2.5.1.48). Catalysed by cystathionine gamma-synthase: metI_4.
- Selenite => Hydrogen selenide. Hydrogen selenide + 3 NADP+ + 3 H2O <=> Selenite + 3 NADPH + 5 H+ (R03596, EC 1.8.1.9). Catalysed by thioredoxin reductase (NADPH): trxB_1 (KAI36_00182), trxB_2 (KAI36_02171), trxB_4 (KAI36_04546).
- Methylselenic acid => Methaneselenol. 2 NADPH + 2 H+ + Methylselenic acid <=> 2 NADP+ + 2 H2O + Methaneselenol (R09372, EC 1.8.1.9). Catalysed by thioredoxin reductase (NADPH): trxB_1, trxB_2, trxB_4.
